# Cardiolipin Biosynthesis CL(8:0/12:0/15:0/24:0) (SMP0227085)

Organism: Homo sapiens
Category: Metabolite Pathway / Metabolic

## Summary
Cardiolipin (CL) is an important component of the inner mitochondrial membrane where it constitutes about 20% of the total lipid composition. It is essential for the optimal function of numerous enzymes that are involved in mitochondrial energy metabolism (Wikipedia). Cardiolipin biosynthesis occurs mainly in the mitochondria, but there also exists an alternative synthesis route for CDP-diacylglycerol that takes place in the endoplasmic reticulum. This second route may supplement this pathway. All membrane-localized enzymes are coloured dark green in the image. First, dihydroxyacetone phosphate (or glycerone phosphate) from glycolysis is used by the cytosolic enzyme glycerol-3-phosphate dehydrogenase [NAD(+)] to synthesize sn-glycerol 3-phosphate. Second, the mitochondrial outer membrane enzyme glycerol-3-phosphate acyltransferase esterifies an acyl-group to the sn-1 position of sn-glycerol 3-phosphate to form 1-acyl-sn-glycerol 3-phosphate (lysophosphatidic acid or LPA). Third, the enzyme 1-acyl-sn-glycerol-3-phosphate acyltransferase converts LPA into phosphatidic acid (PA or 1,2-diacyl-sn-glycerol 3-phosphate) by esterifying an acyl-group to the sn-2 position of the glycerol backbone. PA is then transferred to the inner mitochondrial membrane to continue cardiolipin synthesis. Fourth, magnesium-dependent phosphatidate cytidylyltransferase catalyzes the conversion of PA into CDP-diacylglycerol. Fifth, CDP-diacylglycerol--glycerol-3-phosphate 3-phosphatidyltransferase synthesizes phosphatidylglycerophosphate (PGP). Sixth, phosphatidylglycerophosphatase and protein-tyrosine phosphatase dephosphorylates PGP to form phosphatidylglycerol (PG). Last, cardiolipin synthase catalyzes the synthesis of cardiolipin by transferring a phosphatidyl group from a second CDP-diacylglycerol to PG. It requires a divalent metal cation cofactor.

## Reactions among these elements
1. Dihydroxyacetone phosphate + NADH => Glycerol 3-phosphate + NAD; enzyme: Glycerol-3-phosphate dehydrogenase [NAD(+)], cytoplasmic (GPD1)
2. Octanoyl-CoA + Glycerol 3-phosphate => Coenzyme A + LysoPA(8:0/0:0); enzyme: Glycerol-3-phosphate acyltransferase (GPAM)
3. LysoPA(8:0/0:0) + Lauroyl-CoA => Coenzyme A + PA(8:0/12:0); enzyme: 1-Acyl-sn-glycerol-3-phosphate acyltransferase epsilon

## Proteins
Glycerol-3-phosphate dehydrogenase [NAD(+)], cytoplasmic (GPD1, P21695); 1-Acyl-sn-glycerol-3-phosphate acyltransferase epsilon (AGPAT5, Q9NUQ2); Phosphatidate cytidylyltransferase 2 (CDS2, O95674); CDP-diacylglycerol--glycerol-3-phosphate 3-phosphatidyltransferase, mitochondrial (PGS1, Q32NB8); Phosphatidylglycerophosphatase and protein-tyrosine phosphatase 1 (PTPMT1, Q8WUK0); Cardiolipin synthase (CRLS1, Q9UJA2); Glycerol-3-phosphate acyltransferase

## Genes in the diagram
GPAM

## Metabolites
CDP-DG(15:0/24:0); Coenzyme A; Cytidine monophosphate; Cytidine triphosphate; Dihydroxyacetone phosphate; Glycerol 3-phosphate; Hydrogen Ion; Lauroyl-CoA; LysoPA(8:0/0:0); NAD; NADH; Octanoyl-CoA; PA(8:0/12:0); PG(16:0/16:0); Phosphate; Pyrophosphate; Water

## References
PMID 16678169, PMID 21173190, PMID 22409430, PMID 16460752, PMID 24549054, PMID 7772607, PMID 14702039, PMID 17974005